Lactobacillus helveticus DSM 20075 = CGMCC 1.1877 (Tjmoutinho/Lactobacillus): Retinol metabolism
Organism: Lactobacillus helveticus DSM 20075 = CGMCC 1.1877
4 reactions and 2 genes.
The model file names no subsystems; reactions are grouped by the subsystem or pathway that their identifiers have in BiGG, VMH, KEGG or MetaCyc, so a group may be only a fragment of its pathway.

reaction | equation | compartment | EC | gene rule | PMID
Palmitoyl-CoA:retinol O-acyltransferase | Palmitoyl-CoA + Retinol <-> CoA + Retinol palmitate | cytosol | 2.3.1.76 | 585520_._12_._peg_._1748 | -
Acyl-CoA:retinol O-acyltransferase | Retinol + Acyl-CoA <-> CoA + H+ + Retinyl ester | cytosol | 2.3.1.76 | 585520_._12_._peg_._1748 | -
Retinol:NAD+ oxidoreductase | NAD + Retinol <-> NADH + H+ + Retinal | cytosol | 1.1.1.1, 1.1.1.105 | 585520_._12_._peg_._994 | -
Palmitoyl-CoA:retinol O-acyltransferase | Palmitoyl-CoA + 11-cis-Retinol <-> CoA + 11-cis-Retinyl palmitate | cytosol | 2.3.1.76 | 585520_._12_._peg_._1748 | -